AGORA2 Helicobacter pylori 83: Fatty acid oxidation
Organism: Helicobacter pylori 83
10 reactions and 8 genes.
Reactions are grouped by the subsystem they have in other AGORA2 strains.

1. acetyl-CoA C-acyltransferase (butanoyl-CoA) (r) (ACACT2r), EC 2.3.1.16
   Acetyl-CoA + Butanoyl-CoA <=> 3-Oxohexanoyl-CoA + CoA  (cytoplasm)
   Genes: HMPREF0462_RS03640 or HMPREF0462_RS03640 or WP_001006897.1

2. acetyl-CoA C-acyltransferase (hexanoyl-CoA) (r) (ACACT3r), EC 2.3.1.16
   Acetyl-CoA + Hexanoyl-CoA (n-C6:0CoA) <=> 3-Oxooctanoyl-CoA + CoA  (cytoplasm)
   Genes: HMPREF0462_RS03640

3. acetyl-CoA C-acyltransferase (octanoyl-CoA) (r) (ACACT4r), EC 2.3.1.16
   Acetyl-CoA + Octanoyl-CoA (n-C8:0CoA) <=> 3-Oxodecanoyl-CoA + CoA  (cytoplasm)
   Genes: HMPREF0462_RS03640

4. acetyl-CoA C-acyltransferase (decanoyl-CoA) (r) (ACACT5r), EC 2.3.1.16
   Acetyl-CoA + Decanoyl-CoA (n-C10:0CoA) <=> 3-Oxododecanoyl-CoA + CoA  (cytoplasm)
   Genes: HMPREF0462_RS03640

5. acetyl-CoA C-acyltransferase (dodecanoyl-CoA) (r) (ACACT6r), EC 2.3.1.16
   Acetyl-CoA + Dodecanoyl-CoA (n-C12:0CoA) <=> 3-Oxotetradecanoyl-CoA + CoA  (cytoplasm)
   Genes: HMPREF0462_RS03640

6. acetyl-CoA C-acyltransferase (tetradecanoyl-CoA) (r) (ACACT7r), EC 2.3.1.16
   Acetyl-CoA + Tetradecanoyl-CoA (n-C14:0CoA) <=> 3-oxopalmitoyl-CoA(4-) + CoA  (cytoplasm)
   Genes: HMPREF0462_RS03640

7. O-Acylcarnitine acylhydrolase (ACAH)
   H2O + O-Acylcarnitine <=> R total + L-Carnitine + H+  (cytoplasm)
   Genes: WP_000542199.1

8. Acetyl Coenzyme A Acp Transacylase (ACOATA), EC 2.3.1.38
   acyl carrier protein + Acetyl-CoA <=> Acetyl-ACP + CoA  (cytoplasm)
   Genes: HMPREF0462_RS01235 and HMPREF0462_RS04135

9. Malonyl Coenzyme A-Acp Transacylase (MCOATA), EC 2.3.1.85
   acyl carrier protein + Malonyl-CoA <=> CoA + Malonyl-[acyl-carrier protein]  (cytoplasm)
   Genes: HMPREF0462_RS00680 or WP_001199031.1

10. Palmitoyl-CoA:retinol O-acyltransferase (PCOAAT)
   O2 + Palmitoyl-CoA (n-C16:0CoA) + All-trans-Retinol => Retinyl Palmitate + CoA + H2O  (cytoplasm)
   Genes: HMPREF0462_RS04620

Genes: HMPREF0462_RS03640, WP_001006897.1, WP_000542199.1, HMPREF0462_RS01235, HMPREF0462_RS04135, HMPREF0462_RS00680, WP_001199031.1, HMPREF0462_RS04620